AGORA2 Salmonella enterica subsp enterica serovar Agona str 30 H 04: Tetrahydrobiopterin metabolism
Organism: Salmonella enterica subsp enterica serovar Agona str 30 H 04
3 reactions and 2 genes.

1. 6, 7-Dihydropteridine Reductase, EC 1.5.1.34
   6,7-dihydrobiopterin + H+ + NADH → NAD+ + 5,6,7,8-tetrahydrobiopterin  (cytosol)
   Genes: SA30_RS05485
   MetaNetX MNXR97436

2. GTP Cyclohydrolase I, EC 3.5.4.16
   GTP + H2O → 7,8-dihydroneopterin 3-triphosphate(4-) + Formate + H+  (cytosol)
   Genes: 1265661.3.558_1.peg
   Rhea 17476; KEGG R00424; MetaNetX MNXR100453

3. NADPH:6, 7-Dihydropteridine Oxidoreductase Ec:1.5.1.34
   6,7-dihydrobiopterin + H+ + NADPH → NADP+ + 5,6,7,8-tetrahydrobiopterin  (cytosol)
   Genes: SA30_RS05485
   MetaNetX MNXR105334